# Butanoate metabolism - Pseudomonas aeruginosa YL84
KEGG pathway paeg00650
Organism: Pseudomonas aeruginosa YL84 (Prokaryotes > Bacteria > other Gammaproteobacteria > Pseudomonas)
Genes are placed on KEGG's reference pathway by orthology. The organism may not use every step.
Class: Metabolism > Carbohydrate metabolism

Ketone body biosynthesis, acetyl-CoA => acetoacetate/3-hydroxybutyrate/acetone (module M00088, partly present)
(1) Acetyl-CoA <=> Acetoacetyl-CoA. 2 Acetyl-CoA <=> CoA + Acetoacetyl-CoA (R00238, EC 2.3.1.9). Catalysed by acetyl-CoA C-acetyltransferase: AI22_07990, AI22_16665, AI22_18085, AI22_28410, AI22_21050.
(2) Acetoacetyl-CoA + Acetyl-CoA => (S)-3-Hydroxy-3-methylglutaryl-CoA. Reaction R01978. No gene is listed for this step.
(3) (S)-3-Hydroxy-3-methylglutaryl-CoA => Acetoacetate + Acetyl-CoA. (S)-3-Hydroxy-3-methylglutaryl-CoA <=> Acetyl-CoA + Acetoacetate (R01360, EC 4.1.3.4). Catalysed by hydroxymethylglutaryl-CoA lyase: AI22_18135.
(4) Acetoacetate <=> (R)-3-Hydroxybutanoate. (R)-3-Hydroxybutanoate + NAD+ <=> Acetoacetate + NADH + H+ (R01361, EC 1.1.1.30). Catalysed by 3-hydroxybutyrate dehydrogenase: AI22_18095.
(5) From the product of step 3: Acetoacetate => Acetone. Reaction R01366. No gene is listed for this step.

Further reactions
4-Aminobutanoate <=> Succinate semialdehyde. 4-Aminobutanoate + 2-Oxoglutarate <=> Succinate semialdehyde + L-Glutamate (R01648, EC 2.6.1.19). Catalysed by 5-aminovalerate/4-aminobutyrate aminotransferase: AI22_02575.
Succinate semialdehyde => Succinate. Succinate semialdehyde + NAD+ + H2O <=> Succinate + NADH + H+ (R00713, EC 1.2.1.16). Catalysed by succinate-semialdehyde dehydrogenase / glutarate-semialdehyde dehydrogenase: gabD (AI22_02580).
Succinate semialdehyde => Succinate. Succinate semialdehyde + NADP+ + H2O <=> Succinate + NADPH + H+ (R00714, EC 1.2.1.16, 1.2.1.79). Catalysed by succinate-semialdehyde dehydrogenase / glutarate-semialdehyde dehydrogenase: gabD.
Acetoacetate <=> Acetoacetyl-CoA. Succinyl-CoA + Acetoacetate <=> Succinate + Acetoacetyl-CoA (R00410, EC 2.8.3.5). Catalysed by 3-oxoacid CoA-transferase subunit A: AI22_18075; 3-oxoacid CoA-transferase subunit B: AI22_18080.
Acetoacetate => Acetoacetyl-CoA. ATP + Acetoacetate + CoA <=> AMP + Diphosphate + Acetoacetyl-CoA (R01357, EC 6.2.1.16). Catalysed by acetoacetyl-CoA synthetase: AI22_18065.
Succinate <=> Fumarate. Quinone + Succinate <=> Hydroquinone + Fumarate (R02164, EC 1.3.5.1). Catalysed by succinate dehydrogenase flavoprotein subunit: sdhA (AI22_15885); succinate dehydrogenase iron-sulfur subunit: sdhB (AI22_15890); succinate dehydrogenase cytochrome b subunit: AI22_15875; succinate dehydrogenase membrane anchor subunit: AI22_15880.
Pyruvate => (S)-2-Acetolactate. (S)-2-Acetolactate + CO2 <=> 2 Pyruvate (R00226, EC 2.2.1.6). Catalysed by acetolactate synthase I/II/III large subunit: AI22_14640, AI22_08455, AI22_29695, AI22_18265; acetolactate synthase I/III small subunit: AI22_08460.
(R)-Acetoin <=> (R,R)-Butane-2,3-diol. (R,R)-Butane-2,3-diol + NAD+ <=> (R)-Acetoin + NADH + H+ (R02946, EC 1.1.1.4). Catalysed by (R,R)-butanediol dehydrogenase / meso-butanediol dehydrogenase / diacetyl reductase: AI22_29270, AI22_29560; meso-butanediol dehydrogenase / (S,S)-butanediol dehydrogenase / diacetyl reductase: AI22_29535.
Diacetyl => (R)-Acetoin. (R)-Acetoin + NAD+ <=> Diacetyl + NADH + H+ (R02855, EC 1.1.1.303). Catalysed by (R,R)-butanediol dehydrogenase / meso-butanediol dehydrogenase / diacetyl reductase: AI22_29270, AI22_29560; meso-butanediol dehydrogenase / (S,S)-butanediol dehydrogenase / diacetyl reductase: AI22_29535.
Diacetyl => (S)-Acetoin. Diacetyl + NADH + H+ <=> (S)-Acetoin + NAD+ (R09078, EC 1.1.1.304). Catalysed by meso-butanediol dehydrogenase / (S,S)-butanediol dehydrogenase / diacetyl reductase: AI22_29535.
(S)-Acetoin <=> (S,S)-Butane-2,3-diol. (S,S)-Butane-2,3-diol + NAD+ <=> (S)-Acetoin + NADH + H+ (R03707, EC 1.1.1.76). Catalysed by meso-butanediol dehydrogenase / (S,S)-butanediol dehydrogenase / diacetyl reductase: AI22_29535.
Butanoyl-CoA => Crotonoyl-CoA. Butanoyl-CoA + FAD <=> FADH2 + Crotonoyl-CoA (R01175, EC 1.3.8.1). Catalysed by butyryl-CoA dehydrogenase: AI22_21045.
Crotonoyl-CoA => Butanoyl-CoA. Butanoyl-CoA + NAD+ <=> Crotonoyl-CoA + NADH + H+ (R01171, EC 1.3.1.44). Catalysed by enoyl-[acyl-carrier protein] reductase / trans-2-enoyl-CoA reductase (NAD+): AI22_23225.
Crotonoyl-CoA <=> (S)-3-Hydroxybutanoyl-CoA. (S)-3-Hydroxybutanoyl-CoA <=> Crotonoyl-CoA + H2O (R03026, EC 4.2.1.17). Catalysed by enoyl-CoA hydratase: AI22_16110, AI22_26450; 3-hydroxyacyl-CoA dehydrogenase / enoyl-CoA hydratase / 3-hydroxybutyryl-CoA epimerase: AI22_16670; 3-hydroxyacyl-CoA dehydrogenase / enoyl-CoA hydratase / 3-hydroxybutyryl-CoA epimerase / enoyl-CoA isomerase: fadB (AI22_23550).
(S)-3-Hydroxybutanoyl-CoA <=> Acetoacetyl-CoA. (S)-3-Hydroxybutanoyl-CoA + NAD+ <=> Acetoacetyl-CoA + NADH + H+ (R01975, EC 1.1.1.35). Catalysed by 3-hydroxyacyl-CoA dehydrogenase / enoyl-CoA hydratase / 3-hydroxybutyryl-CoA epimerase: AI22_16670; 3-hydroxyacyl-CoA dehydrogenase / enoyl-CoA hydratase / 3-hydroxybutyryl-CoA epimerase / enoyl-CoA isomerase: fadB.
(S)-3-Hydroxybutanoyl-CoA <=> Acetoacetyl-CoA. (S)-3-Hydroxybutanoyl-CoA + NADP+ <=> Acetoacetyl-CoA + NADPH + H+ (R01976, EC 1.1.1.157). Catalysed by 3-hydroxybutyryl-CoA dehydrogenase: AI22_16105, AI22_26445.
(S)-3-Hydroxybutanoyl-CoA <=> (R)-3-Hydroxybutanoyl-CoA (R03276, EC 5.1.2.3). Catalysed by 3-hydroxyacyl-CoA dehydrogenase / enoyl-CoA hydratase / 3-hydroxybutyryl-CoA epimerase: AI22_16670; 3-hydroxyacyl-CoA dehydrogenase / enoyl-CoA hydratase / 3-hydroxybutyryl-CoA epimerase / enoyl-CoA isomerase: fadB.
(R)-3-Hydroxybutanoyl-CoA <=> Crotonoyl-CoA. (R)-3-Hydroxybutanoyl-CoA <=> Crotonoyl-CoA + H2O (R03027, EC 4.2.1.55). Catalysed by 3-hydroxybutyryl-CoA dehydratase: AI22_25035.
(R)-3-Hydroxybutanoyl-CoA <=> Poly-beta-hydroxybutyrate. n (R)-3-Hydroxybutanoyl-CoA <=> Poly-beta-hydroxybutyrate + n CoA (R04254, EC 2.3.1.304). Catalysed by poly[(R)-3-hydroxyalkanoate] polymerase subunit PhaC: AI22_06585, AI22_06595.
2-Hydroxyglutarate <=> 2-Hydroxyglutaryl-CoA. Acetyl-CoA + 2-Hydroxyglutarate <=> Acetate + 2-Hydroxyglutaryl-CoA (R04000, EC 2.8.3.12). Catalysed by glutaconate CoA-transferase, subunit A: AI22_02780; glutaconate CoA-transferase, subunit B: AI22_02775.
Succinyl-CoA <=> Succinate. Succinyl-CoA + Acetate <=> Acetyl-CoA + Succinate (R10343, EC 2.8.3.18). Catalysed by succinyl-CoA:acetate CoA-transferase: AI22_04570.
meso-2,3-Butanediol <=> (S)-Acetoin. meso-2,3-Butanediol + NAD+ <=> (S)-Acetoin + NADH + H+ (R10504, EC 1.1.1.-). Catalysed by (R,R)-butanediol dehydrogenase / meso-butanediol dehydrogenase / diacetyl reductase: AI22_29270, AI22_29560.
meso-2,3-Butanediol <=> (R)-Acetoin. meso-2,3-Butanediol + NAD+ <=> (R)-Acetoin + NADH + H+ (R10505, EC 1.1.1.-). Catalysed by meso-butanediol dehydrogenase / (S,S)-butanediol dehydrogenase / diacetyl reductase: AI22_29535.
